AGORA 1.03 Bacteroides pectinophilus ATCC 43243: Propanoate metabolism
Organism: Bacteroides pectinophilus ATCC 43243
3 reactions and 3 genes.

- 2-Oxobutanoate + Coenzyme A => Formate + Propanoyl-CoA in the cytosol. 2-Oxobutanoate formate lyase (EC 2.3.1, 2.3.1.54), encoded by 483218.5.peg.970.
- hydrogenphosphate + Propanoyl-CoA => Coenzyme A + Propanoyl phosphate in the cytosol. Phosphate acetyltransferase (EC 2.3.1.222, 2.3.1.8), encoded by 483218.5.peg.1848.
- ADP + Propanoyl phosphate <=> ATP + propionate in the cytosol. Propionate kinase (EC 2.7.2.15), encoded by 483218.5.peg.1849.